traumatin and (Z)-3-hexen-1-yl acetate biosynthesis in an organism or community that the file does not name
Subsystem of 370_genome (pavan-kumar-s/community_modelling), a genome-scale metabolic model of an organism or community that the file does not name. It holds 4 reactions and 3 genes.

reaction | equation | compartment | EC | gene rule | PMID
Ethanol:NADP+ oxidoreductase | NADP + Ethanol <-> H+ + NADPH + Acetaldehyde | cytosol | 1.1.1.2 | NODE_2_449815_447221 or NODE_2_349164_348028 | -
Glycerol:NADP+ oxidoreductase | NADP + Glycerol <-> H+ + NADPH + D-Glyceraldehyde | cytosol | 1.1.1.2 | NODE_1_1231051_1231869 or NODE_2_449815_447221 or NODE_2_349164_348028 | -
indole-3-ethanol:NADP+ oxidoreductase | NADP + Tryptophol <-> H+ + NADPH + Indoleacetaldehyde | cytosol | 1.1.1.2 | NODE_2_449815_447221 or NODE_2_349164_348028 | -
6-Hydroxyhexanoate:NADP+ oxidoreductase | NADP + 6-Hydroxyhexanoate <-> H+ + NADPH + 6-Oxohexanoate | cytosol | 1.1.1.2 | NODE_2_449815_447221 or NODE_2_349164_348028 | -

Genes: NODE_2_449815_447221, NODE_2_349164_348028, NODE_1_1231051_1231869